# Cardiolipin Biosynthesis CL(16:0/18:0/18:0/18:0) (SMP0011727, PW012585)

Organism: Saccharomyces cerevisiae
Category: Metabolite Pathway / Metabolic

## Summary
The biosynthesis of cardiolipin (CL) begins in the endoplasmic reticulum. Glycerone phosphate interacts with an NADPH resulting in the release of NADP and glycerol 3-phosphate. Glycerol 3-phosphate reacts with glycerol-3-phosphate O-acyltransferase resulting in the release of 1-acyl-sn-glycerol 3-phosphate (lysophosphatidic acid or LysoPA). The resulting compound reacts with an acyl-CoA via lysophosphatidate acyltransferase, resulting in the release of a phosphatidic acid (PA or 1,2-diacyl-sn-glycerol 3-phosphate). Phosphatidic acid is transported to the mitochondrial outer membrane. Once in, it gets transported into the mitochondrial inner membrane. The phosphatidic acid reacts with cytidine triphosphate through a phosphatidate cytidyltransferase resulting in the release of a CDP-diacylglycerol (CDP-DG). The resulting compound reacts with a glycerol 3-phosphate through a CDP-diacylglycerol-glycerol-3-phosphate 3-phosphatidyltransferase resulting in the release of cytidine monophosphate and phosphatidylglycerophosphate (PGP). PGP reacts with phosphatidylglycerophosphatase GEP4 resulting in the release of phosphatidylglycerol (PG). PG reacts with a CDP-DG through a cardiolipin synthase resulting in the release of CL and cytidine monophosphate. Cardiolipin remodelling begins with the removal of an acyl chain to form 1-monolysocardiolipin (1-MLCL) via the lipase Cld1p. This is followed by the enzyme Taz1p transferring an acyl chain from a phospholipid (e.g. phosphatidylcholine) to reform cardiolipin.

## Reactions and transport
1. Hydrogen Ion + Glycerone phosphate + NADPH => NADP + Glycerol 3-phosphate
2. (2E)-Hexadecenoyl-CoA + Glycerol 3-phosphate => Coenzyme A + 1-palmitoylglycerol 3-phosphate; enzyme: Glycerol-3-phosphate O-acyltransferase (GPT2, SCT1)
3. Palmityl-CoA + 1-palmitoylglycerol 3-phosphate => Coenzyme A + PA(16:0/18:0); enzyme: oleoyl-CoA: lysophosphatidate acyltransferase (LOA1, ALE1, TGL4, SLC1, TGL5)
4. Transport: PA(16:0/18:0) [Mitochondrial Outer Membrane] => PA(16:0/18:0) [Inner Membrane]; transporter: Ups1/Mdm35p heterodimer (UPS1, MDM35)
5. Transport: PA(16:0/18:0) [Endoplasmic Reticulum] => PA(16:0/18:0) [Mitochondrial Outer Membrane]; transporter: ERMES COMPLEX (MMM1, MDM12, MDM10, MDM34)
6. PA(16:0/18:0) + Cytidine triphosphate + Hydrogen Ion => CDP-DG(16:0/18:0) + Pyrophosphate; enzyme: Phosphatidate cytidylyltransferase (CDS1, TAM41); EC 2.7.7.41
7. CDP-DG(16:0/18:0) + Glycerol 3-phosphate => Cytidine monophosphate + Hydrogen Ion + PGP(16:0/18:0); enzyme: CDP-diacylglycerol--glycerol-3-phosphate 3-phosphatidyltransferase (PGS1); EC 2.7.8.5
8. Water + PGP(16:0/18:0) => PG(16:0/18:0) + Phosphate; enzyme: Phosphatidylglycerophosphatase GEP4, mitochondrial (GEP4); EC 3.1.3.27
9. PG(16:0/18:0) + CDP-DG(18:0/18:0) => Cytidine monophosphate + Hydrogen Ion + CL(16:0/18:0/18:0/18:0); enzyme: Cardiolipin synthase (CMP-forming) (CRD1); EC 2.7.8.41
10. CL(16:0/18:0/18:0/18:0) => CL(16:0/18:0/18:0/18:0) (the change is not specified)
11. CL(16:0/18:0/18:0/18:0) => 1-MLCL(0:0/18:0/18:0/18:0); enzyme: lipase Cldp1 (CENPK1137D_3078)
12. 1-MLCL(0:0/18:0/18:0/18:0) => 2-MLCL(18:0/18:0/18:0/0:0)
13. 2-MLCL(18:0/18:0/18:0/0:0) => 2-MLCL(18:0/18:0/18:0/0:0) (the change is not specified)
14. 2-MLCL(18:0/18:0/18:0/0:0) => CL(16:0/18:0/18:0/18:0); enzyme: transacylase Taz1p (CENPK1137D_1833)

## Proteins
Glycerol-3-phosphate O-acyltransferase 2 (GPT2, P36148); Glycerol-3-phosphate O-acyltransferase 1 (SCT1, P32784); acyl-CoA:lyso-phospholipid acyltransferase (ALE1, Q08548); Probable 1-acyl-sn-glycerol-3-phosphate acyltransferase (SLC1, P33333); Lipase 4 (TGL4, P36165); Lysophosphatidic acid:oleoyl-CoA acyltransferase 1 (LOA1, Q06508); Lipase 5 (TGL5, Q12043); CDP-diacylglycerol--glycerol-3-phosphate 3-phosphatidyltransferase (PGS1, P25578); Phosphatidate cytidylyltransferase, mitochondrial (TAM41, P53230); Phosphatidylglycerophosphatase GEP4, mitochondrial (GEP4, P38812); Protein UPS1, mitochondrial (UPS1, Q05776); Mitochondrial distribution and morphology protein 34 (MDM34, P53083); Phosphatidate cytidylyltransferase (CDS1, P38221); Mitochondrial distribution and morphology protein 35 (MDM35, O60200); Maintenance of mitochondrial morphology protein 1 (MMM1, P41800); Mitochondrial distribution and morphology protein 10 (MDM10, P18409); Mitochondrial distribution and morphology protein 12 (MDM12, Q92328); Cardiolipin synthase (CMP-forming) (CRD1, Q07560); lipase Cldp1 (CENPK1137D_3078, N1P9W4); transacylase Taz1p (CENPK1137D_1833, N1NWI7)

## Metabolites
(2E)-Hexadecenoyl-CoA; 1-MLCL(0:0/18:0/18:0/18:0); 1-palmitoylglycerol 3-phosphate; 2-MLCL(18:0/18:0/18:0/0:0); CDP-DG(16:0/18:0); CDP-DG(18:0/18:0); CL(16:0/18:0/18:0/18:0); Coenzyme A; Cytidine monophosphate; Cytidine triphosphate; Glycerol 3-phosphate; Glycerone phosphate; Hydrogen Ion; NADP; NADPH; PA(16:0/18:0); PG(16:0/18:0); PGP(16:0/18:0); Palmityl-CoA; Phosphate; Pyrophosphate; Water

## References
PMID 24184646, PMID 8196651, PMID 7961476, PMID 15210723, PMID 7476212, PMID 8789261, PMID 9169874, PMID 11544256, PMID 8196765, PMID 24374639, PMID 7608137, PMID 1332308, PMID 8972579